One subsystem of 2775506928_genes (wtscott31/megasphaera-mjr8396c-gem), a genome-scale metabolic model of an organism or community that the file does not name: 5 reactions and 3 genes.

reaction | equation | compartment | EC | gene rule | PMID
D-glycero-beta-D-manno-heptose-7-phosphate aldose-ketose-isomerase | Sedoheptulose7-phosphate ⇌ D-Glycero-D-manno-heptose7-phosphate | cytosol | 5.3.1.28 | 2776382735 | -
ATP:D-glycero-beta-D-manno-heptose 7-phosphate 1-phosphotransferase | ATP + D-Glycero-D-manno-heptose7-phosphate → H+ + ADP + D-Glycero-D-manno-heptose1-7-bisphosphate | cytosol | 2.7.1.167 | 2776383293 | -
D-glycero-beta-D-manno-heptose 1,7-bisphosphate 7-phosphohydrolase | H2O + D-Glycero-D-manno-heptose1-7-bisphosphate → Phosphate + D-Glycero-D-manno-heptose1-phosphate | cytosol | 3.1.3.82 | - | -
ATP:D-glycero-beta-D-manno-heptose 1-phosphate adenylyltransferase | ATP + D-Glycero-D-manno-heptose1-phosphate ⇌ PPi + ADP-D-glycero-D-manno-heptose | cytosol | 2.7.7.70 | 2776383293 | -
ADP-D-glycero-D-manno-heptose 6-epimerase | ADP-D-glycero-D-manno-heptose ⇌ ADP-L-glycero-D-manno-heptose | cytosol | 5.1.3.20 | 2776383294 | -

Subsystem: ADP-L-glycero-beta-D-manno-heptose biosynthesis